AGORA2 Enterococcus faecalis B3196, a genome-scale metabolic model of Enterococcus faecalis B3196: subsystems with one or two reactions

1. 4-oxalocrotonate tautomerase, EC 5.3.2.6
   2-Hydroxymuconate <=> 4-Oxalocrotonate  (cytosol)
   Genes: SOY_RS16725
2. 4-carboxymuconolactone decarboxylase, EC 4.1.1.44
   2-Carboxy-2,5-dihydro-5-oxofuran-2-acetate + H+ => 5-Oxo-4,5-dihydrofuran-2-acetate + CO2  (cytosol)
   Genes: SOY_RS17405
Subsystem: Benzoate degradation

1. 4-Hydroxy-L-threonine synthase, EC 4.2.3.1
   H2O + O-Phospho-4-hydroxy-L-threonine => 4-Hydroxy-L-threonine + phosphate  (cytosol)
   Genes: SOY_RS14835
2. Pyridoxal Kinase, EC 2.7.1.35
   ATP + Pyridoxal => ADP + H+ + Pyridoxal 5-phosphate  (cytosol)
Subsystem: Vitamin B6 metabolism

1. 4-Nitrophenyl phosphate phosphohydrolase, EC 3.1.3.1, 3.1.3.2, 3.1.3.41
   4-nitrophenyl phosphate(2-) + H2O => H+ + phosphate + 4-Hydroxynitrobenzene, p-Nitrophenol  (cytosol)
   Genes: SOY_RS17750
Subsystem: Aminobenzoate degradation

1. L-ascorbate 6-phosphate lactonase, EC 3.1.1.-
   L-ascorbate-6-phosphate + H2O => 3-keto-L-gulonate-6-phosphate + H+  (cytosol)
   Genes: SOY_RS08880
Subsystem: Ascorbate and aldarate metabolism

1. Aspartate 1-Decarboxylase, EC 4.1.1.11, 4.1.1.15
   L-aspartate + H+ => beta-alanine + CO2  (cytosol)
   Genes: 1157396.3.1871.peg
Subsystem: Beta-alanine metabolism

1. biotin-carboxyl-carrier-protein:carbon-dioxide ligase (ADP-forming)
   Holocarboxylase (biotin covalent bound to Lys residue of apoC) + ATP + Bicarbonate => ADP + Carboxybiotin-carboxyl-carrier protein + H+ + phosphate  (cytosol)
   Genes: SOY_RS16820 and SOY_RS16810 and SOY_RS18990 and unknown gene
Subsystem: Biotin metabolism

1. Glucose-1-Phosphate Thymidylyltransferase, EC 2.7.7.24
   dTTP + D-Glucose 1-phosphate + H+ => dTDP-glucose(2-) + Diphosphate  (cytosol)
   Genes: SOY_RS14005
2. DTDPglucose 4, 6-Dehydratase, EC 4.2.1.46
   dTDP-glucose(2-) => dTDP-4-dehydro-6-deoxy-alpha-D-glucose(2-) + H2O  (cytosol)
   Genes: SOY_RS13995 or SOY_RS13910
Subsystem: Nucleotide sugar metabolism

1. B-galactosidase (Lactulose)
   H2O + Lactulose => D-Fructose + D-Galactose  (cytosol)
   Genes: 1157396.3.1865_15.peg or 1157396.3.2581_12.peg or 1157396.3.874_15.peg
Subsystem: Heparan sulfate degradation

1. glutamyl-tRNA reductase, EC 1.2.1.70
   L-Glutamyl-tRNA(Glu) + H+ + NADPH => L-Glutamate 1-semialdehyde + NADP+ + tRNA (Glu)  (cytosol)
2. Glutamyl-tRNA synthetase, EC 6.1.1.17
   ATP + L-glutamate + tRNA (Glu) => AMP + L-Glutamyl-tRNA(Glu) + Diphosphate  (cytosol)
   Genes: SOY_RS04510
Subsystem: tRNA Charging

1. GTP Cyclohydrolase I, EC 3.5.4.16
   GTP + H2O => 7,8-dihydroneopterin 3-triphosphate(4-) + Formate + H+  (cytosol)
   Genes: 1157396.3.3177_1.peg
Subsystem: Tetrahydrobiopterin metabolism

1. Carboxylic Acid Dissociation, EC 4.2.1.1
   CO2 + H2O <=> H+ + Bicarbonate  (cytosol)
Subsystem: Miscellaneous

1. Cystathionine Gamma-Lyase, EC 4.4.1.1
   H2O + selenomethionine <=> 2-Oxobutanoate + Methaneselenol + Ammonium  (cytosol)
   Genes: 1157396.3.283.peg
2. Selenophosphate Synthase, EC 2.7.9.3
   ATP + H2O + Selenide => AMP + phosphate + Selenophosphate  (cytosol)
   Genes: SOY_RS15365
Subsystem: Selenoamino acid metabolism

1. isochorismatase, EC 3.3.2.1
   H2O + Isochorismate => 2,3-Dihydro-2,3-dihydroxybenzoate + Pyruvate  (cytosol)
   Genes: SOY_RS18315
Subsystem: Biosynthesis of siderophore group nonribosomal peptides

1. Oxaloacetate Decarboxylase, EC 1.1.1.38, 1.1.1.40, 4.1.1.-, 4.1.1.3
   H+ + Oxaloacetate => CO2 + Pyruvate  (cytosol)
   Genes: SOY_RS04230 or SOY_RS04270 or SOY_RS04265 or SOY_RS04225
2. ATP:(R)-Glycerate 3-Phosphotransferase Ec:2.7.1.31
   ATP + D-glycerate => 3-Phospho-D-glycerate + ADP + H+  (cytosol)
   Genes: SOY_RS15725
Subsystem: Unassigned

1. Inorganic Diphosphatase, EC 3.6.1.1
   H2O + Diphosphate => H+ + 2 phosphate  (cytosol)
   Genes: SOY_RS11230
Subsystem: Oxidative phosphorylation

1. RE1944, EC 2.3.1.65
   ATP + Lipoate <=> lipoyl-AMP(1-) + Diphosphate  (cytosol)
   Genes: SOY_RS06480 or SOY_RS16160
Subsystem: Lipoate metabolism

1. dTDP-4-dehydrorhamnose reductase, reversible, EC 1.1.1.133
   dTDP-4-dehydro-6-deoxy-L-mannose(2-) + H+ + NADPH <=> dTDP-L-rhamnose + NADP+  (cytosol)
   Genes: SOY_RS13990
Subsystem: Lipopolysaccharide biosynthesis

1. Peptide-methionine thioredoxin-disulfide S-oxidoreductase
   H2O + Peptide-L-methionine + Oxidized thioredoxin <=> Peptide-L-methionine (R)-S-oxide + Reduced thioredoxin  (cytosol)
   Genes: SOY_RS18645
Subsystem: Others

1. Thioredoxin reductase (EC 1.8.1.9)
   H+ + NADPH + Oxidized thioredoxin <=> NADP+ + Reduced thioredoxin  (cytosol)
   Genes: SOY_RS16975 or SOY_RS09925
Subsystem: Sulfur metabolism